Valine, leucine, and isoleucine metabolism in an organism or community that the file does not name
Subsystem of GCF_002902945.1 (allons42/eBiota), a genome-scale metabolic model of an organism or community that the file does not name. It holds 18 reactions and 35 genes.
The model file names no subsystems; reactions are grouped by the subsystem or pathway that their identifiers have in BiGG, VMH, KEGG or MetaCyc, so a group may be only a fragment of its pathway.

- H2O + (S)-3-Hydroxyisobutyryl-CoA -> Coenzyme A + H+ + 3-Hydroxy-2-methylpropanoate in the cytosol. 3-hydroxyisobutyryl-CoA hydrolase (EC 3.1.2.4), no gene assigned.
- Nicotinamide adenine dinucleotide + 3-Hydroxy-2-methylpropanoate -> H+ + Nicotinamide adenine dinucleotide - reduced + (S)-Methylmalonate semialdehyde in the cytosol. 3-hydroxyisobutyrate dehydrogenase (EC 1.1.1.35), encoded by WP_054931411.1 or WP_060603493.1.
- H+ + 2 Pyruvate -> (S)-2-Acetolactate + CO2 in the cytosol. Acetolactate synthase (EC 2.2.1.6), encoded by WP_054930001.1 or WP_054930064.1 or WP_060604765.1 or WP_060606018.1 or WP_176056881.1 or (WP_007588180.1 and WP_054930064.1) or (WP_060609887.1 and WP_176056881.1).
- (R)-2,3-Dihydroxy-3-methylbutanoate + Nicotinamide adenine dinucleotide phosphate <-> (S)-2-Acetolactate + H+ + Nicotinamide adenine dinucleotide phosphate - reduced in the cytosol. Ketol-acid reductoisomerase (2,3-dihydroxy-3-methylbutanoate) (EC 1.1.1.86), encoded by WP_007588179.1.
- O2 + 2 Isobutyryl-CoA -> 2 H2O + 2 2-Methylprop-2-enoyl-CoA in the cytosol. Acyl CoA dehydrogenase  isobutyryl CoA (EC 1.3.99.2), encoded by WP_060603688.1 or WP_060610357.1.
- (R)-2,3-Dihydroxy-3-methylbutanoate -> 3-Methyl-2-oxobutanoate + H2O in the cytosol. Dihydroxy-acid dehydratase (2,3-dihydroxy-3-methylbutanoate) (EC 4.2.1.9), encoded by WP_054928699.1 or WP_054934716.1 or WP_060602945.1 or WP_060603430.1 or WP_060605733.1 or WP_060609845.1 or WP_082670295.1.
- 3-Methyl-2-oxobutanoate + Acetyl-CoA + H2O -> 3-Carboxy-3-hydroxy-4-methylpentanoate + Coenzyme A + H+ in the cytosol. 2-isopropylmalate synthase (EC 2.3.3.13), encoded by WP_036003799.1 or WP_060599309.1.
- 2-Isopropylmaleate + H2O <-> 3-Carboxy-3-hydroxy-4-methylpentanoate in the cytosol. 2-isopropylmalate hydratase (EC 4.2.1.33), encoded by WP_060607734.1 or WP_060608504.1 or (WP_054933453.1 and WP_060604986.1) or (WP_060608504.1 and WP_060608507.1).
- 2-Oxoglutarate + L-Valine <-> 3-Methyl-2-oxobutanoate + L-Glutamate in the cytosol. Valine transaminase (EC 2.6.1.6), encoded by WP_054929782.1.
- 2-Oxoglutarate + L-Isoleucine <-> (S)-3-Methyl-2-oxopentanoate + L-Glutamate in the cytosol. Isoleucine transaminase (EC 2.6.1.42), encoded by WP_054929782.1.
- 4-Methyl-2-oxopentanoate + L-Glutamate -> 2-Oxoglutarate + L-Leucine in the cytosol. Leucine transaminase (irreversible) (EC 2.6.1.67), encoded by WP_054929782.1 or WP_060602880.1.
- 3-Carboxy-2-hydroxy-4-methylpentanoate + Nicotinamide adenine dinucleotide -> 3-Carboxy-4-methyl-2-oxopentanoate + H+ + Nicotinamide adenine dinucleotide - reduced in the cytosol. 3-isopropylmalate dehydrogenase (EC 1.1.1.85), encoded by WP_060604989.1.
- 3-Carboxy-4-methyl-2-oxopentanoate + H+ -> 4-Methyl-2-oxopentanoate + CO2 in the cytosol. 2-Oxo-4-methyl-3-carboxypentanoate decarboxylation (EC 1.1.1.85), spontaneous (no gene).
- 3-Carboxy-2-hydroxy-4-methylpentanoate <-> 2-Isopropylmaleate + H2O in the cytosol. 3-isopropylmalate dehydratase (EC 4.2.1.33), encoded by WP_060607734.1 or WP_060608504.1 or (WP_054933453.1 and WP_060604986.1) or (WP_060608504.1 and WP_060608507.1).
- L-Threonine -> 2-Oxobutanoate + Ammonium in the cytosol. L-threonine deaminase (EC 4.3.1.19), encoded by WP_054929693.1 or WP_054930445.1 or WP_060602868.1 or WP_060605175.1 or WP_060609210.1 or WP_176056874.1.
- 2-Oxobutanoate + H+ + Pyruvate -> (S)-2-Aceto-2-hydroxybutanoate + CO2 in the cytosol. 2-aceto-2-hydroxybutanoate synthase (EC 2.2.1.6), encoded by WP_054930001.1 or WP_054930064.1 or WP_060604765.1 or WP_176056881.1 or (WP_007588180.1 and WP_054930064.1) or (WP_060609887.1 and WP_176056881.1).
- (S)-2-Aceto-2-hydroxybutanoate + H+ + Nicotinamide adenine dinucleotide phosphate - reduced <-> (R)-2,3-Dihydroxy-3-methylpentanoate + Nicotinamide adenine dinucleotide phosphate in the cytosol. Ketol-acid reductoisomerase (2-Acetolactate) (EC 1.1.1.86), encoded by WP_007588179.1.
- (R)-2,3-Dihydroxy-3-methylpentanoate -> (S)-3-Methyl-2-oxopentanoate + H2O in the cytosol. Dihydroxy-acid dehydratase (2,3-dihydroxy-3-methylpentanoate) (EC 4.2.1.9), encoded by WP_054928699.1 or WP_054934716.1 or WP_060602945.1 or WP_060603430.1 or WP_060605733.1 or WP_082670295.1.